Aminosugar metabolism in an organism or community that the file does not name
Subsystem of panAcidaminococcus (opencobra/cobratoolbox), a genome-scale metabolic model of an organism or community that the file does not name. It holds 14 reactions and 14 genes.

1. Phosphoacetylglucosamine Mutase (ACGAMPM), EC 5.4.2.3
   N-acetyl-D-glucosamine 6-phosphate(2-) <=> N-Acetyl-D-glucosamine 1-phosphate  (cytosol)
   Genes: g.2555.peg.1452

2. UDP-N-Acetylglucosamine Diphosphorylase (UAGDP), EC 2.7.7.23
   N-Acetyl-D-glucosamine 1-phosphate + H+ + UTP => Diphosphate + UDP-N-acetyl-alpha-D-glucosamine(2-)  (cytosol)
   Genes: 591001.3.peg.1426

3. UDP-N-acetylglucosamine 2-epimerase (UAG2E), EC 5.1.3.14
   UDP-N-acetyl-alpha-D-glucosamine(2-) <=> UDP-N-acetyl-D-mannosamine  (cytosol)
   Genes: g.2555.peg.828

4. beta-1,4-N-acetylmannosaminyltransferase (UACMAMAT)
   UDP-N-acetyl-D-mannosamine + Undecaprenyl diphospho N-acetyl-glucosamine <=> N-Acetyl-beta-D-mannosaminyl-1,4-N-acetyl-D- glucosaminyldiphosphoundecaprenol + H+ + UDP  (cytosol)
   Genes: g.2555.peg.1461

5. UDP-N-acetyl-D-glucosamine 2-epimerase (Hydrolysis) (UAG2EMA), EC 3.2.1.183, 5.1.3.14, 5.1.3.7
   H2O + UDP-N-acetyl-alpha-D-glucosamine(2-) <=> N-acetyl-D-mannosamine + H+ + UDP  (cytosol)
   Genes: g.2555.peg.828

6. N-Acetyl-D-Mannosamine Kinase (AMANK), EC 2.7.1.60
   N-acetyl-D-mannosamine + ATP => N-acetyl-D-mannosamine 6-phosphate(2-) + ADP + H+  (cytosol)
   Genes: g.2555.peg.1398

7. UDP-N-Acetylglucosamine 4-Epimerase (UAG4E), EC 5.1.3.2, 5.1.3.7
   UDP-N-acetyl-alpha-D-glucosamine(2-) <=> UDP-N-acetyl-D-galactosamine(2-)  (cytosol)
   Genes: g.2555.peg.1372 or g.2555.peg.64

8. UDP-N-acetylglucosamine acyltransferase (UAGAAT), EC 2.3.1.129
   (R)-3-Hydroxytetradecanoyl-[acyl-carrier protein] + UDP-N-acetyl-alpha-D-glucosamine(2-) <=> acyl carrier protein + UDP-3-O-(3-hydroxytetradecanoyl)-N-acetylglucosamine  (cytosol)
   Genes: g.2555.peg.468

9. UDP-N-acetylglucosamine 1-carboxyvinyltransferase (EC 2.5.1.7) (UAGCVT_r)
   Phosphoenolpyruvate + UDP-N-acetyl-alpha-D-glucosamine(2-) <=> phosphate + UDP-N-acetyl-3-O-(1-carboxyvinyl)-D-glucosamine  (cytosol)
   Genes: g.2555.peg.988

10. N-Acetylglucosamine-6-Phosphate Deacetylase (AGDC), EC 3.5.1.25
   N-acetyl-D-glucosamine 6-phosphate(2-) + H2O => Acetate + D-Glucosamine 6-phosphate  (cytosol)
   Genes: g.2555.peg.738

11. Hexosaminidase (AHEXASE3), EC 3.2.1.52
   N,N-diacetylchitobiose + H2O <=> 2 N-acetyl-D-glucosamine  (cytosol)
   Genes: g.2555.peg.352

12. CDPglucose 4,6-hydro-lyase (CDPGHL)
   CDPglucose => CDP-4-dehydro-6-deoxy-D-glucose + H2O  (cytosol)
   Genes: g.2555.peg.763

13. Glutamine-Fructose-6-Phosphate Transaminase (GF6PTA), EC 2.6.1.16
   D-Fructose 6-phosphate + L-glutamine => D-Glucosamine 6-phosphate + L-glutamate  (cytosol)
   Genes: 591001.3.peg.955

14. UDPgalactopyranose mutase (UDPGALM), EC 5.4.99.9
   UDP-D-galactose(2-) => UDP-D-galacto-1,4-furanose  (cytosol)
   Genes: g.2555.peg.1168